A KEGG organism pathway
Organism: Bacillus safensis (Prokaryotes > Bacteria > Bacilli > Bacillus)
The steps and any description are KEGG's general ones. This genome's genes are matched to them by orthology.

## Reaction sequence 1
Step 1: Pyruvate => (S)-2-Acetolactate. (S)-2-Acetolactate + CO2 <=> 2 Pyruvate (R00226, EC 2.2.1.6). Catalysed by acetolactate synthase I/II/III large subunit: BSL056_01760, BSL056_13795, BSL056_18060; acetolactate synthase I/III small subunit: BSL056_13790.
Step 2: (S)-2-Acetolactate <=> 3-Hydroxy-3-methyl-2-oxobutanoic acid (R05071, EC 1.1.1.86). Catalysed by ketol-acid reductoisomerase: BSL056_13785.
Step 3: 3-Hydroxy-3-methyl-2-oxobutanoic acid => (R)-2,3-Dihydroxy-3-methylbutanoate. (R)-2,3-Dihydroxy-3-methylbutanoate + NADP+ <=> 3-Hydroxy-3-methyl-2-oxobutanoic acid + NADPH + H+ (R04440, EC 1.1.1.86). Catalysed by ketol-acid reductoisomerase: BSL056_13785.
* Alternative to steps 2-3: (S)-2-Acetolactate => (R)-2,3-Dihydroxy-3-methylbutanoate. (R)-2,3-Dihydroxy-3-methylbutanoate + NADP+ <=> (S)-2-Acetolactate + NADPH + H+ (R04439, EC 1.1.1.86). Catalysed by ketol-acid reductoisomerase: BSL056_13785.
Step 4: (R)-2,3-Dihydroxy-3-methylbutanoate => 3-Methyl-2-oxobutanoic acid. (R)-2,3-Dihydroxy-3-methylbutanoate <=> 3-Methyl-2-oxobutanoic acid + H2O (R04441, EC 4.2.1.9). Catalysed by dihydroxy-acid dehydratase: BSL056_10790.
Step 5: 3-Methyl-2-oxobutanoic acid <=> L-Valine. L-Valine + 2-Oxoglutarate <=> 3-Methyl-2-oxobutanoic acid + L-Glutamate (R01214, EC 2.6.1.42). Catalysed by branched-chain amino acid aminotransferase: BSL056_13800, BSL056_19090.
Step 6: New starting compound: 2-Oxobutanoate => (S)-2-Aceto-2-hydroxybutanoate. Pyruvate + 2-Oxobutanoate <=> (S)-2-Aceto-2-hydroxybutanoate + CO2 (R08648, EC 2.2.1.6). Catalysed by acetolactate synthase I/II/III large subunit: BSL056_01760, BSL056_13795, BSL056_18060; acetolactate synthase I/III small subunit: BSL056_13790.
Step 7: (S)-2-Aceto-2-hydroxybutanoate <=> (R)-3-Hydroxy-3-methyl-2-oxopentanoate (R05069, EC 1.1.1.86). Catalysed by ketol-acid reductoisomerase: BSL056_13785.
Step 8: (R)-3-Hydroxy-3-methyl-2-oxopentanoate => (R)-2,3-Dihydroxy-3-methylpentanoate. (R)-2,3-Dihydroxy-3-methylpentanoate + NADP+ <=> (R)-3-Hydroxy-3-methyl-2-oxopentanoate + NADPH + H+ (R05068, EC 1.1.1.86). Catalysed by ketol-acid reductoisomerase: BSL056_13785.
Step 9: (R)-2,3-Dihydroxy-3-methylpentanoate => (S)-3-Methyl-2-oxopentanoic acid. (R)-2,3-Dihydroxy-3-methylpentanoate <=> (S)-3-Methyl-2-oxopentanoic acid + H2O (R05070, EC 4.2.1.9). Catalysed by dihydroxy-acid dehydratase: BSL056_10790.
Step 10: (S)-3-Methyl-2-oxopentanoic acid <=> L-Isoleucine. L-Isoleucine + 2-Oxoglutarate <=> (S)-3-Methyl-2-oxopentanoic acid + L-Glutamate (R02199, EC 2.6.1.42). Catalysed by branched-chain amino acid aminotransferase: BSL056_13800, BSL056_19090.

## Reaction sequence 2
Step 1: Oxaloacetate + Acetyl-CoA => Citrate. Citrate + CoA <=> Acetyl-CoA + H2O + Oxaloacetate (R00351, EC 2.3.3.1). Catalysed by citrate synthase: BSL056_10410, BSL056_14490.
Step 2: Citrate => Isocitrate. Citrate <=> cis-Aconitate + H2O (R01325, EC 4.2.1.3). Catalysed by aconitate hydratase: BSL056_09635. Then: Isocitrate <=> cis-Aconitate + H2O (R01900, EC 4.2.1.3). Catalysed by aconitate hydratase: BSL056_09635. Alternatively: Citrate <=> Isocitrate (R01324, EC 4.2.1.3). Catalysed by aconitate hydratase: BSL056_09635.
Step 3: Isocitrate => 2-Oxoglutarate. Isocitrate + NADP+ <=> Oxalosuccinate + NADPH + H+ (R01899, EC 1.1.1.42). Catalysed by isocitrate dehydrogenase: BSL056_14485. Then: Oxalosuccinate <=> 2-Oxoglutarate + CO2 (R00268, EC 1.1.1.42). Catalysed by isocitrate dehydrogenase: BSL056_14485. Alternatively: Isocitrate + NADP+ <=> 2-Oxoglutarate + CO2 + NADPH + H+ (R00267, EC 1.1.1.42). Catalysed by isocitrate dehydrogenase: BSL056_14485.

## Reaction sequence 3
Step 1: L-Glutamate => N-Acetyl-L-glutamate. Acetyl-CoA + L-Glutamate <=> CoA + N-Acetyl-L-glutamate (R00259, EC 2.3.1.1). Catalysed by glutamate N-acetyltransferase / amino-acid N-acetyltransferase: BSL056_05515.
Step 2: N-Acetyl-L-glutamate => N-Acetyl-L-glutamate 5-phosphate. ATP + N-Acetyl-L-glutamate <=> ADP + N-Acetyl-L-glutamate 5-phosphate (R02649, EC 2.7.2.8). Catalysed by acetylglutamate kinase: BSL056_05520.
Step 3: N-Acetyl-L-glutamate 5-phosphate => N-Acetyl-L-glutamate 5-semialdehyde. N-Acetyl-L-glutamate 5-semialdehyde + Orthophosphate + NADP+ <=> N-Acetyl-L-glutamate 5-phosphate + NADPH + H+ (R03443, EC 1.2.1.38). Catalysed by N-acetyl-gamma-glutamyl-phosphate reductase: BSL056_05510.
Step 4: N-Acetyl-L-glutamate 5-semialdehyde => N-Acetylornithine. N-Acetylornithine + 2-Oxoglutarate <=> N-Acetyl-L-glutamate 5-semialdehyde + L-Glutamate (R02283, EC 2.6.1.11). Catalysed by acetylornithine/N-succinyldiaminopimelate aminotransferase: argD (BSL056_05525).
Step 5: N-Acetylornithine => L-Ornithine. N-Acetylornithine + H2O <=> Acetate + L-Ornithine (R00669, EC 3.5.1.16). Catalysed by acetylornithine deacetylase: BSL056_03245. Alternatively: N-Acetylornithine + L-Glutamate <=> L-Ornithine + N-Acetyl-L-glutamate (R02282, EC 2.3.1.35). Catalysed by glutamate N-acetyltransferase / amino-acid N-acetyltransferase: BSL056_05515.

## Reaction sequence 4
Step 1: 3-Methyl-2-oxobutanoic acid + Acetyl-CoA => alpha-Isopropylmalate. alpha-Isopropylmalate + CoA <=> Acetyl-CoA + 3-Methyl-2-oxobutanoic acid + H2O (R01213, EC 2.3.3.13). Catalysed by 2-isopropylmalate synthase: BSL056_03060, BSL056_13780.
Step 2: alpha-Isopropylmalate => (2R,3S)-3-Isopropylmalate. alpha-Isopropylmalate <=> 2-Isopropylmaleate + H2O (R03968, EC 4.2.1.33). Catalysed by 3-isopropylmalate/(R)-2-methylmalate dehydratase large subunit: BSL056_13770; 3-isopropylmalate/(R)-2-methylmalate dehydratase small subunit: BSL056_13765. Then: (2R,3S)-3-Isopropylmalate <=> 2-Isopropylmaleate + H2O (R04001, EC 4.2.1.33). Catalysed by 3-isopropylmalate/(R)-2-methylmalate dehydratase large subunit: BSL056_13770; 3-isopropylmalate/(R)-2-methylmalate dehydratase small subunit: BSL056_13765.
Step 3: (2R,3S)-3-Isopropylmalate => 4-Methyl-2-oxopentanoate. (2R,3S)-3-Isopropylmalate + NAD+ <=> (2S)-2-Isopropyl-3-oxosuccinate + NADH + H+ (R04426, EC 1.1.1.85). Catalysed by 3-isopropylmalate dehydrogenase: BSL056_13775. Then: 4-Methyl-2-oxopentanoate + CO2 <=> (2S)-2-Isopropyl-3-oxosuccinate (R01652). Non-enzymatic.

## Reaction sequence 5 (genes listed for only part of it)
Step 1: L-Aspartate => 4-Phospho-L-aspartate. ATP + L-Aspartate <=> ADP + 4-Phospho-L-aspartate (R00480, EC 2.7.2.4). Catalysed by aspartate kinase: BSL056_02090, BSL056_08200, BSL056_14240.
Step 2: 4-Phospho-L-aspartate => L-Aspartate 4-semialdehyde. L-Aspartate 4-semialdehyde + Orthophosphate + NADP+ <=> 4-Phospho-L-aspartate + NADPH + H+ (R02291, EC 1.2.1.11). Catalysed by aspartate-semialdehyde dehydrogenase: BSL056_08195.
Step 3: L-Aspartate 4-semialdehyde => L-2,4-Diaminobutanoate. L-Glutamate + L-Aspartate 4-semialdehyde <=> 2-Oxoglutarate + L-2,4-Diaminobutanoate (R06977, EC 2.6.1.76). Catalysed by diaminobutyrate-2-oxoglutarate transaminase: BSL056_05395.
Step 4: L-2,4-Diaminobutanoate => N(gamma)-Acetyldiaminobutyrate. Reaction R06978. No gene is listed for this step.
Step 5: N(gamma)-Acetyldiaminobutyrate => Ectoine. Reaction R06979. No gene is listed for this step.

## Reaction sequence 6 (genes listed for only part of it)
Step 1: Pyruvate => (R)-2-Methylmalate. Reaction R07399. No gene is listed for this step.
Step 2: (R)-2-Methylmalate => 2-Methylmaleate. (R)-2-Methylmalate <=> 2-Methylmaleate + H2O (R03896, EC 4.2.1.35). Catalysed by 3-isopropylmalate/(R)-2-methylmalate dehydratase large subunit: BSL056_13770; 3-isopropylmalate/(R)-2-methylmalate dehydratase small subunit: BSL056_13765.
Step 3: 2-Methylmaleate => D-erythro-3-Methylmalate. 2-Methylmaleate + H2O <=> D-erythro-3-Methylmalate (R03898, EC 4.2.1.35). Catalysed by 3-isopropylmalate/(R)-2-methylmalate dehydratase large subunit: BSL056_13770; 3-isopropylmalate/(R)-2-methylmalate dehydratase small subunit: BSL056_13765.
Step 4: D-erythro-3-Methylmalate => 2-Oxobutanoate. 2-Oxobutanoate + CO2 + NADH + H+ <=> D-erythro-3-Methylmalate + NAD+ (R00994, EC 1.1.1.85). Catalysed by 3-isopropylmalate dehydrogenase: BSL056_13775.

## Further reactions
* 2-Oxoglutarate => Succinyl-CoA. 2-Oxoglutarate + CoA + NAD+ <=> Succinyl-CoA + CO2 + NADH + H+ (R08549, EC 1.2.1.105). Catalysed by 2-oxoglutarate dehydrogenase E1 component: BSL056_10500; dihydrolipoyl dehydrogenase: BSL056_02580, BSL056_06040, BSL056_06210, BSL056_07050, BSL056_11915; 2-oxoglutarate dehydrogenase E2 component (dihydrolipoamide succinyltransferase): BSL056_10495.
* 2-Oxoadipate => Glutaryl-CoA. 2-Oxoadipate + CoA + NAD+ <=> Glutaryl-CoA + CO2 + NADH + H+ (R01933, EC 1.2.1.-). Catalysed by dihydrolipoyl dehydrogenase: BSL056_02580, BSL056_06040, BSL056_06210, BSL056_07050, BSL056_11915; 2-oxoglutarate dehydrogenase E2 component (dihydrolipoamide succinyltransferase): BSL056_10495.
* Pyruvate => Acetyl-CoA. Pyruvate + CoA + NAD+ <=> Acetyl-CoA + CO2 + NADH + H+ (R00209, EC 1.2.1.104). Catalysed by pyruvate dehydrogenase E1 component subunit alpha: BSL056_07035; pyruvate dehydrogenase E1 component subunit beta: BSL056_07040; dihydrolipoyl dehydrogenase: BSL056_02580, BSL056_06040, BSL056_06210, BSL056_07050, BSL056_11915; pyruvate dehydrogenase E2 component (dihydrolipoyllysine-residue acetyltransferase): BSL056_02575, BSL056_06205, BSL056_07045.
* (S)-2-Acetolactate => (R)-Acetoin. (S)-2-Acetolactate <=> (R)-Acetoin + CO2 (R02948, EC 4.1.1.5). Catalysed by acetolactate decarboxylase: BSL056_18065.
* 3-Methyl-2-oxobutanoic acid => 2-Methylpropanoyl-CoA. 3-Methyl-2-oxobutanoic acid + CoA + NAD+ <=> 2-Methylpropanoyl-CoA + CO2 + NADH + H+ (R01210, EC 1.2.1.25). Catalysed by 2-oxoisovalerate dehydrogenase E1 component subunit alpha: BSL056_11910; 2-oxoisovalerate dehydrogenase E1 component subunit beta: BSL056_11905; dihydrolipoyl dehydrogenase: BSL056_02580, BSL056_06040, BSL056_06210, BSL056_07050, BSL056_11915; 2-oxoisovalerate dehydrogenase E2 component (dihydrolipoyl transacylase): BSL056_11900.
* 2-Oxobutanoate <=> (S)-2-Aminobutanoate. (S)-2-Aminobutanoate + 2-Oxoglutarate <=> 2-Oxobutanoate + L-Glutamate (R10991, EC 2.6.1.42). Catalysed by branched-chain amino acid aminotransferase: BSL056_13800, BSL056_19090.
* (S)-3-Methyl-2-oxopentanoic acid => (S)-2-Methylbutanoyl-CoA. (S)-3-Methyl-2-oxopentanoic acid + CoA + NAD+ <=> (S)-2-Methylbutanoyl-CoA + CO2 + NADH + H+ (R03171, EC 1.2.1.25). Catalysed by 2-oxoisovalerate dehydrogenase E1 component subunit alpha: BSL056_11910; 2-oxoisovalerate dehydrogenase E1 component subunit beta: BSL056_11905; dihydrolipoyl dehydrogenase: BSL056_02580, BSL056_06040, BSL056_06210, BSL056_07050, BSL056_11915; 2-oxoisovalerate dehydrogenase E2 component (dihydrolipoyl transacylase): BSL056_11900.
* alpha-Isopropylmalate => (2R,3S)-3-Isopropylmalate. (2R,3S)-3-Isopropylmalate <=> alpha-Isopropylmalate (R10170, EC 4.2.1.33). Catalysed by 3-isopropylmalate/(R)-2-methylmalate dehydratase large subunit: BSL056_13770; 3-isopropylmalate/(R)-2-methylmalate dehydratase small subunit: BSL056_13765.
* (2R,3S)-3-Isopropylmalate => 4-Methyl-2-oxopentanoate. (2R,3S)-3-Isopropylmalate + NAD+ <=> 4-Methyl-2-oxopentanoate + CO2 + NADH + H+ (R10052, EC 1.1.1.85). Catalysed by 3-isopropylmalate dehydrogenase: BSL056_13775.
* 4-Methyl-2-oxopentanoate <=> L-Leucine. L-Leucine + 2-Oxoglutarate <=> 4-Methyl-2-oxopentanoate + L-Glutamate (R01090, EC 2.6.1.42). Catalysed by branched-chain amino acid aminotransferase: BSL056_13800, BSL056_19090.
* 4-Methyl-2-oxopentanoate => 3-Methylbutanoyl-CoA. 4-Methyl-2-oxopentanoate + CoA + NAD+ <=> 3-Methylbutanoyl-CoA + CO2 + NADH + H+ (R01651, EC 1.2.1.25). Catalysed by 2-oxoisovalerate dehydrogenase E1 component subunit alpha: BSL056_11910; 2-oxoisovalerate dehydrogenase E1 component subunit beta: BSL056_11905; dihydrolipoyl dehydrogenase: BSL056_02580, BSL056_06040, BSL056_06210, BSL056_07050, BSL056_11915; 2-oxoisovalerate dehydrogenase E2 component (dihydrolipoyl transacylase): BSL056_11900.
* 2-(2'-Methylthio)ethylmalic acid <=> 3-(2'-Methylthio)ethylmalic acid (R08620, EC 4.2.1.170). Catalysed by 3-isopropylmalate/(R)-2-methylmalate dehydratase large subunit: BSL056_13770.
* Links 2-Oxo-5-methylthiopentanoic acid and Homomethionine. 2-Oxo-5-methylthiopentanoic acid + L-Amino acid <=> Homomethionine + 2-Oxo acid (R08622, EC 2.6.1.-). Catalysed by branched-chain amino acid aminotransferase: BSL056_13800, BSL056_19090.
* 2-(3'-Methylthio)propylmalic acid <=> 3-(3'-Methylthio)propylmalic acid (R08624, EC 4.2.1.170). Catalysed by 3-isopropylmalate/(R)-2-methylmalate dehydratase large subunit: BSL056_13770.
* Links 2-Oxo-6-methylthiohexanoic acid and Dihomomethionine. 2-Oxo-6-methylthiohexanoic acid + L-Amino acid <=> Dihomomethionine + 2-Oxo acid (R08626, EC 2.6.1.-). Catalysed by branched-chain amino acid aminotransferase: BSL056_13800, BSL056_19090.
* 2-(4'-Methylthio)butylmalic acid <=> 3-(4'-Methylthio)butylmalic acid (R08628, EC 4.2.1.170). Catalysed by 3-isopropylmalate/(R)-2-methylmalate dehydratase large subunit: BSL056_13770.
* 2-(5'-Methylthio)pentylmalic acid <=> 3-(5'-Methylthio)pentylmalic acid (R08634, EC 4.2.1.170). Catalysed by 3-isopropylmalate/(R)-2-methylmalate dehydratase large subunit: BSL056_13770.
* 2-(6'-Methylthio)hexylmalic acid <=> 3-(6'-Methylthio)hexylmalic acid (R08641, EC 4.2.1.170). Catalysed by 3-isopropylmalate/(R)-2-methylmalate dehydratase large subunit: BSL056_13770.
* 2-(7'-Methylthio)heptylmalic acid <=> 3-(7'-Methylthio)heptylmalic acid (R08645, EC 4.2.1.170). Catalysed by 3-isopropylmalate/(R)-2-methylmalate dehydratase large subunit: BSL056_13770.

This pathway is 2-Oxocarboxylic acid metabolism - Bacillus safensis.
KEGG pathway bsaf01210
Class: Pathway map

2-Oxocarboxylic acids, also called 2-oxo acids and alpha-keto acids, are the most elementary set of metabolites that includes pyruvate (2-oxopropanoate), 2-oxobutanoate, oxaloacetate (2-oxosuccinate) and 2-oxoglutarate. This diagram illustrates the architecture of chain extension and modification reaction modules for 2-oxocarboxylic acids. The chain extension module RM001 is a tricarboxylic pathway where acetyl-CoA derived carbon is used to extend the chain length by one. The chain modification modules RM002 (including RM032) and RM033, together with a reductive amination step (RC00006 or RC00036), generate basic and branched-chain amino acids, respectively. The modification module RM030 is used in the biosynthesis of glucosinolates, a class of plant secondary metabolites, for conversion to oxime followed by addition of thio-glucose moiety. Furthermore, the chain extension from 2-oxoadipate to 2-oxosuberate is followed by coenzyme B biosynthesis in methonogenic archaea.

## Modules complete in this genome
* Valine/isoleucine biosynthesis, pyruvate => valine / 2-oxobutanoate => isoleucine (M00019)
* Ornithine biosynthesis, glutamate => ornithine (M00028)
* Citrate cycle, first carbon oxidation, oxaloacetate => 2-oxoglutarate (M00010)
* Citrate cycle, second carbon oxidation, 2-oxoglutarate => oxaloacetate (M00011)
* Leucine biosynthesis, 2-oxoisovalerate => 2-oxoisocaproate (M00432)
* Pyruvate oxidation, pyruvate => acetyl-CoA (M00307)

## Related pathways
* Citrate cycle (TCA cycle); Arginine biosynthesis; Alanine, aspartate and glutamate metabolism; Glycine, serine and threonine metabolism; Cysteine and methionine metabolism; Valine, leucine and isoleucine biosynthesis; Lysine biosynthesis; Lysine degradation; Pyruvate metabolism; Propanoate metabolism; Methane metabolism
